Lactobacillus pentosus strain SLC13 (Tjmoutinho/Lactobacillus): Reactions with no subsystem (part 1 of 2)
Organism: Lactiplantibacillus pentosus
283 reactions and 259 genes.

reaction | equation | compartment | EC | gene rule | PMID
rxn00390_c: N-Acyl-L-aspartate amidohydrolase | H2O + N-Acyl-L-aspartate <-> L-Aspartate + Carboxylic acid | cytosol | 3.5.1.15 | 1589_._15_._peg_._2740 | -
rxn12637_c: aminopeptidase | H2O + gly-asp-L <-> Glycine + L-Aspartate | cytosol | 3.4.13.18 | 1589_._15_._peg_._1477 or 1589_._15_._peg_._241 | -
rxn12846_c: Gly-Phe aminopeptidase | H2O + Gly-Phe <-> Glycine + L-Phenylalanine | cytosol | 3.4.11.2 | 1589_._15_._peg_._1477 or 1589_._15_._peg_._241 | -
rxn12641_c: aminopeptidase | H2O + L-alanylglycine <-> Glycine + L-Alanine | cytosol | 3.4.13.18 | 1589_._15_._peg_._1477 or 1589_._15_._peg_._241 | -
rxn12847_c: Gly-Try aminopeptidase | H2O + Gly-Tyr <-> Glycine + L-Tyrosine | cytosol | 3.4.11.2 | 1589_._15_._peg_._1477 or 1589_._15_._peg_._241 | -
rxn12646_c: aminopeptidase | H2O + Gly-Gln <-> Glycine + L-Glutamine | cytosol | 3.4.13.18 | 1589_._15_._peg_._1477 or 1589_._15_._peg_._241 | -
rxn12844_c: Gly-Cys aminopeptidase | H2O + Gly-Cys <-> Glycine + L-Cysteine | cytosol | 3.4.11.2 | 1589_._15_._peg_._1477 or 1589_._15_._peg_._241 | -
rxn12634_c: methionyl aminopeptidase | H2O + gly-glu-L <-> L-Glutamate + Glycine | cytosol | - | 1589_._15_._peg_._1477 or 1589_._15_._peg_._241 | -
rxn01210_c: 10-Formyltetrahydrofolate:L-glutamate ligase (ADP-forming) | ATP + L-Glutamate + 10-Formyltetrahydrofolate -> ADP + Phosphate + H+ + 10-Formyl-THF-L-glutamate | cytosol | 6.3.2.12, 6.3.2.17 | (1589_._15_._peg_._2079 or 1589_._15_._peg_._2937) and (1589_._15_._peg_._2079 or 1589_._15_._peg_._2937) | -
rxn12640_c: methionyl aminopeptidase | H2O + ala-L-glu-L <-> L-Glutamate + L-Alanine | cytosol | - | 1589_._15_._peg_._1477 or 1589_._15_._peg_._241 | -
rxn02339_c: 4-Hydroxy-L-glutamate:2-oxoglutarate aminotransferase | 2-Oxoglutarate + 4-Hydroxy-L-glutamate <-> L-Glutamate + 4-Hydroxy-2-oxoglutarate | cytosol | 2.6.1.23 | 1589_._15_._peg_._2490 or 1589_._15_._peg_._2675 or 1589_._15_._peg_._430 or 1589_._15_._peg_._432 or 1589_._15_._peg_._526 or 1589_._15_._peg_._87 or 1589_._15_._peg_._904 | -
rxn00181_c: ATP:L-glutamate 1-phosphotransferase | ATP + L-Glutamate + H+ <-> ADP + L-Glutamyl 1-phosphate | cytosol | 2.7.2.13 | 1589_._15_._peg_._983 | -
bio1: GramPositiveBiomass auto biomass | 41.2914 ATP + 0.00793966 NAD + 0.00793966 NADP + 0.00793966 CoA + 0.00793966 FAD + 0.00793966 Pyridoxal phosphate + 0.00793966 S-Adenosyl-L-methionine + 0.261005 L-Glutamate + 0.00793966 Heme + 0.00793966 Mn2+ + 0.409331 Glycine + 0.00793966 Zn2+ + 0.267561 L-Alanine + 0.0424026 GTP + 0.323695 L-Lysine + 0.148326 L-Aspartate + 0.00793966 GSH + 0.00793966 Sulfate + 0.193398 L-Arginine + 0.0261242 CTP + 0.261005 L-Glutamine + 0.216753 L-Serine + 0.00793966 TPP + 0.00793966 Cu2+ + 0.113498 L-Methionine + 0.0282247 UTP + 0.00793966 Ca2+ + 0.0544956 L-Tryptophan + 0.176189 L-Phenylalanine + 41.257 H+ + 0.11104 L-Tyrosine + 0.056954 L-Cysteine + 0.00793966 Tetrahydrofolate + 0.00793966 Cl- + 0.34746 L-Leucine + 0.0144047 dATP + 0.00793966 Putrescine + 0.0819482 L-Histidine + 0.161028 L-Proline + 0.148326 L-Asparagine + 0.00793966 Co2+ + 0.307716 L-Valine + 0.186842 L-Threonine + 0.00793966 Calomide + 0.00793966 10-Formyltetrahydrofolate + 0.00793966 K+ + 0.00793966 Riboflavin + 0.0124697 dGTP + 0.00793966 Mg + 0.00793966 Spermidine + 0.270429 L-Isoleucine + 0.00793966 5-Methyltetrahydrofolate + 0.0124697 dCTP + 0.0144047 TTP + 0.00793966 Siroheme + 0.00180606 Bactoprenyl diphosphate + 0.00793966 Fe2+ + 0.00793966 fe3 + 0.00180606 tcam + 0.00793966 ACP + 0.00793966 2-Demethylmenaquinone 8 + 0.00793966 Menaquinone 8 + 0.00858713 phosphatidylethanolamine dioctadecanoyl + 0.00858713 Phosphatidylglycerol dioctadecanoyl + 0.00793966 Ubiquinone-8 + 0.00180606 Peptidoglycan polymer (n subunits) + 0.00180606 glycerol teichoic acid (n=45), linked, unsubstituted + 0.00180606 glycerol teichoic acid (n=45), linked, D-ala substituted + 0.00180606 glycerol teichoic acid (n=45), linked, glucose substituted + 0.00858713 Diisoheptadecanoylphosphatidylethanolamine + 0.00858713 Dianteisoheptadecanoylphosphatidylethanolamine + 0.00858713 Diisoheptadecanoylphosphatidylglycerol + 0.00858713 Dianteisoheptadecanoylphosphatidylglycerol + 0.00180606 Stearoyllipoteichoic acid (n=24), linked, unsubstituted + 0.00180606 Isoheptadecanoyllipoteichoic acid (n=24), linked, unsubstituted + 0.00180606 Anteisoheptadecanoyllipoteichoic acid (n=24), linked, unsubstituted + 0.00180606 Stearoyllipoteichoic acid (n=24), linked, glucose substituted + 0.00180606 Isoheptadecanoyllipoteichoic acid (n=24), linked, glucose substituted + 0.00180606 Anteisoheptadecanoyllipoteichoic acid (n=24), linked, glucose substituted + 0.00180606 Stearoyllipoteichoic acid (n=24), linked, N-acetyl-D-glucosamine + 0.00180606 Isoheptadecanoyllipoteichoic acid (n=24), linked, N-acetyl-D-glucosamine + 0.00180606 Anteisoheptadecanoyllipoteichoic acid (n=24), linked, N-acetyl-D-glucosamine + 0.00180606 Stearoyllipoteichoic acid (n=24), linked, D-alanine substituted + 0.00180606 Isoheptadecanoyllipoteichoic acid (n=24), linked, D-alanine substituted + 0.00180606 Anteisoheptadecanoyllipoteichoic acid (n=24), linked, D-alanine substituted + 0.00858713 Stearoylcardiolipin (B. subtilis) + 0.00858713 Isoheptadecanoylcardiolipin (B. subtilis) + 0.00858713 Anteisoheptadecanoylcardiolipin (B. subtilis) + Protein biosynthesis + DNA replication + RNA transcription -> 45.354 H2O + 41.257 ADP + 41.2491 Phosphate + 0.184895 PPi + 0.00793966 Dimethylbenzimidazole + 0.00793966 Cobinamide + Biomass + 0.00793966 apo-ACP + 0.00722423 Peptidoglycan polymer (n-1 subunits) | cytosol | - | - | -
rxn10195_c: Teichoic acid (glucose substituted) export | Prenol-45n teichoic acid-glucose substituted + Peptidoglycan polymer (n-1 subunits) <-> H+ + Undecaprenylphosphate + glycerol teichoic acid (n=45), linked, glucose substituted | cytosol | 3.6.3.40 | 1589_._15_._peg_._1379 and 1589_._15_._peg_._1380 | -
rxn10194_c: Teichoic acid (unsubstituted) export | Prenol-45n teichoic acid + Peptidoglycan polymer (n-1 subunits) <-> H+ + Undecaprenylphosphate + glycerol teichoic acid (n=45), linked, unsubstituted | cytosol | 3.6.3.40 | 1589_._15_._peg_._1379 and 1589_._15_._peg_._1380 | -
rxn10196_c: Teichoic acid (D-alanine substituted) export | Prenol-45n teichoic acid-alanine substituted + Peptidoglycan polymer (n-1 subunits) <-> H+ + Undecaprenylphosphate + glycerol teichoic acid (n=45), linked, D-ala substituted | cytosol | 3.6.3.40 | 1589_._15_._peg_._1379 and 1589_._15_._peg_._1380 | -
rxn10199_c: Peptidoglycan subunit synthesis | Undecaprenyl-diphospho-N-acetylmuramoyl--N-acetylglucosamine-L-ala-D-glu-meso-2-6-diaminopimeloyl-D-ala-D-ala + Peptidoglycan polymer (n-1 subunits) <-> Bactoprenyl diphosphate + Peptidoglycan polymer (n subunits) | cytosol | - | 1589_._15_._peg_._426 or 1589_._15_._peg_._75 | -
rxn12644_c: methionyl aminopeptidase | H2O + ala-L-Thr-L <-> L-Alanine + L-Threonine | cytosol | - | 1589_._15_._peg_._1477 or 1589_._15_._peg_._241 | -
rxn12639_c: aminopeptidase | H2O + Ala-Gln <-> L-Alanine + L-Glutamine | cytosol | 3.4.13.18 | 1589_._15_._peg_._1477 or 1589_._15_._peg_._241 | -
rxn12633_c: aminopeptidase | H2O + ala-L-asp-L <-> L-Alanine + L-Aspartate | cytosol | 3.4.13.18 | 1589_._15_._peg_._1477 or 1589_._15_._peg_._241 | -
rxn12642_c: aminopeptidase | H2O + Ala-His <-> L-Alanine + L-Histidine | cytosol | 3.4.13.18 | 1589_._15_._peg_._1477 or 1589_._15_._peg_._241 | -
rxn12636_c: methionyl aminopeptidase | H2O + H+ + met-L-ala-L <-> L-Alanine + L-Methionine | cytosol | - | 1589_._15_._peg_._1477 or 1589_._15_._peg_._241 | -
rxn12635_c: aminopeptidase | H2O + Gly-Met <-> Glycine + L-Methionine | cytosol | 3.4.13.18 | 1589_._15_._peg_._1477 or 1589_._15_._peg_._241 | -
rxn12845_c: Gly-Leu aminopeptidase | H2O + Gly-Leu <-> Glycine + L-Leucine | cytosol | 3.4.11.2 | 1589_._15_._peg_._1477 or 1589_._15_._peg_._241 | -
rxn03094_c: Glycodeoxycholate amidohydrolase | H2O + Glycodeoxycholate <-> Glycine + Deoxycholate | cytosol | 3.5.1.24 | 1589_._15_._peg_._3256 | -
rxn12645_c: methionyl aminopeptidase | H2O + gly-asn-L <-> Glycine + L-Asparagine | cytosol | - | 1589_._15_._peg_._1477 or 1589_._15_._peg_._241 | -
rxn03095_c: Taurodeoxycholate amidohydrolase | H2O + Taurodeoxycholate <-> Taurine + Deoxycholate | cytosol | 3.5.1.24 | 1589_._15_._peg_._3256 | -
rxn00859_c: L-Histidinol:NAD+ oxidoreductase | H2O + 2 NAD + L-Histidinol <-> 2 NADH + 3 H+ + L-Histidine | cytosol | 1.1.1.23 | 1589_._15_._peg_._2791 | -
rxn09310_c: thiazole phosphate synthesis | ATP + L-Tyrosine + L-Cysteine + 1-deoxy-D-xylulose5-phosphate -> H2O + CO2 + PPi + AMP + L-Alanine + 2 H+ + 4-Methyl-5--2-phosphoethyl-thiazole + 4-Hydroxy-benzylalcohol | cytosol | - | 1589_._15_._peg_._3074 | -
rxn01816_c: O-Succinyl-L-homoserine succinate-lyase (adding cysteine) | Succinate + H+ + Cystathionine <-> L-Cysteine + O-Succinyl-L-homoserine | cytosol | 2.5.1.48 | 1589_._15_._peg_._2724 | -
rxn06062_c: O-Acylcarnitine acylhydrolase | H2O + O-Acylcarnitine <-> Carboxylic acid + H+ + Carnitine | cytosol | 3.1.1.28 | 1589_._15_._peg_._3037 | -
rxn07056_c: rxn07056 | H2O + Amide <-> NH3 + Carboxylic acid | cytosol | 3.5.1.1, 3.5.1.12, 3.5.1.19 | 1589_._15_._peg_._1671 or 1589_._15_._peg_._2019 or 1589_._15_._peg_._2770 | -
rxn10298_c: palmitoyl-lipoteichoic acid synthesis (n=24), linked, glucose substituted | 24 UDP-glucose + Palmitoyllipoteichoic acid (n=24), linked, unsubstituted <-> 24 UDP + Palmitoyllipoteichoic acid (n=24), linked, glucose substituted | cytosol | 2.4.1.52 | 1589_._15_._peg_._499 or 1589_._15_._peg_._500 or 1589_._15_._peg_._501 or 1589_._15_._peg_._502 or 1589_._15_._peg_._508 | -
rxn05457_c: [Acyl-carrier-protein] acetyltransferase | CoA + Myristoyl-ACP <-> Myristoyl-CoA + ACP | cytosol | - | 1589_._15_._peg_._170 or 1589_._15_._peg_._3320 | -
rxn05459_c: stearyl-ACP:[acyl-carrier-protein] transferase | CoA + H+ + Octodecanoyl-ACP <-> strcoa + ACP | cytosol | 2.3.1.3 | 1589_._15_._peg_._170 or 1589_._15_._peg_._3320 | -
rxn05453_c: 13-methyl-tetra-decanoyl-ACP:[acyl-carrier-protein] transferase | CoA + 2 H+ + 13-methyl-tetra-decanoyl-ACP <-> fa3coa + ACP | cytosol | 2.3.1.0 | 1589_._15_._peg_._170 or 1589_._15_._peg_._3320 | -
rxn05358_c: 2-methylbutanoyl-CoA:[acyl-carrier-protein] transferase | 2-Methylbutyryl-CoA + ACP <-> CoA + H+ + 2-methylbutyryl-ACP | cytosol | 2.3.1.0 | 1589_._15_._peg_._170 or 1589_._15_._peg_._3320 | -
rxn05359_c: 4-methyl-3-oxo-hexanoyl-ACP:malonyl-[acyl-carrier-protein] C-acyltransferase (decarboxylating) | Malonyl-acyl-carrierprotein- + 2-methylbutyryl-ACP -> CO2 + ACP + 4-methyl-3-oxo-hexanoyl-ACP | cytosol | 2.3.1.0 | (1589_._15_._peg_._1128 or 1589_._15_._peg_._172) and 1589_._15_._peg_._168 | -
rxn05408_c: 2-methylpropionyl-CoA:[acyl-carrier-protein] transferase | Isobutyryl-CoA + ACP <-> CoA + H+ + isobutyryl-ACP | cytosol | 2.3.1.0 | 1589_._15_._peg_._170 or 1589_._15_._peg_._3320 | -
rxn05409_c: 2-methylpropionyl-ACP:malonyl-[acyl-carrier-protein] C-acyltransferase (decarboxylating) | Malonyl-acyl-carrierprotein- + isobutyryl-ACP -> CO2 + ACP + 4-methyl-3-oxo-pentanoyl-ACP | cytosol | 2.3.1.0 | (1589_._15_._peg_._1128 or 1589_._15_._peg_._172) and 1589_._15_._peg_._168 | -
rxn05452_c: 14-methyl-hexa-decanoyl-ACP:[acyl-carrier-protein] transferase | CoA + 2 H+ + 14-methyl-hexa-decanoyl-ACP <-> fa12coa + ACP | cytosol | 2.3.1.0 | 1589_._15_._peg_._170 or 1589_._15_._peg_._3320 | -
rxn10206_c: anteisoheptadecanoyl-glycerol-3-phosphate O-acyltransferase | Glycerol-3-phosphate + fa12coa -> CoA + 1-anteisoheptadecanoyl-sn-glycerol 3-phosphate | cytosol | 2.3.1.15 | - | -
rxn10215_c: anteisoheptadecanoyl-1-acylglycerol-3-phosphate O-acyltransferase | fa12coa + 1-anteisoheptadecanoyl-sn-glycerol 3-phosphate -> CoA + H+ + 1,2-dianteisoheptadecanoyl-sn-glycerol 3-phosphate | cytosol | 2.3.1.51 | - | -
rxn10221_c: anteisoheptadecanoyl-phosphatidate cytidylyltransferase | CTP + 1,2-dianteisoheptadecanoyl-sn-glycerol 3-phosphate <-> PPi + H+ + CDP-1,2-dianteisoheptadecanoylglycerol | cytosol | 2.7.7.41 | 1589_._15_._peg_._3208 | -
rxn10260_c: anteisoheptadecanoyl-CDPdiacylglycerol:sn-glycerol-3-phosphate 3-phosphatidyltransferase | Glycerol-3-phosphate + CDP-1,2-dianteisoheptadecanoylglycerol <-> CMP + Dianteisoheptadecanoylphosphatidylglycerophosphate | cytosol | 2.7.8.5 | 1589_._15_._peg_._2952 | -
rxn10266_c: anteisoheptadecanoyl-Phosphatidylglycerophosphate phosphohydrolase | H2O + Dianteisoheptadecanoylphosphatidylglycerophosphate -> Phosphate + H+ + Dianteisoheptadecanoylphosphatidylglycerol | cytosol | 3.1.3.27 | - | -
rxn10338_c: anteisoheptadecanoyl-cardiolipin synthase | 2 Dianteisoheptadecanoylphosphatidylglycerol -> Glycerol + Anteisoheptadecanoylcardiolipin (B. subtilis) | cytosol | - | - | -
rxn08669_c: Glycerophosphodiester phosphodiesterase (Glycerophosphoglycerol) | H2O + Glycerophosphoglycerol <-> H+ + Glycerol-3-phosphate + Glycerol | cytosol | 3.1.4.46 | 1589_._15_._peg_._259 or 1589_._15_._peg_._2760 or 1589_._15_._peg_._484 | -
rxn10262_c: isopentadecanoyl-CDPdiacylglycerol:sn-glycerol-3-phosphate 3-phosphatidyltransferase | Glycerol-3-phosphate + CDP-1,2-diisopentadecanoylglycerol <-> CMP + Diisopentadecanoylphosphatidylglycerophosphate | cytosol | 2.7.8.5 | 1589_._15_._peg_._2952 | -
rxn10263_c: anteisopentadecanoyl-CDPdiacylglycerol:sn-glycerol-3-phosphate 3-phosphatidyltransferase | Glycerol-3-phosphate + CDP-1,2-dianteisopentadecanoylglycerol <-> CMP + Dianteisopentadecanoylphosphatidylglycerophosphate | cytosol | 2.7.8.5 | 1589_._15_._peg_._2952 | -
rxn09111_c: Phosphatidylglycerol synthase (n-C16:0) | Glycerol-3-phosphate + CDP-1,2-dihexadecanoylglycerol <-> CMP + Phosphatidylglycerophosphate dihexadecanoyl | cytosol | 2.7.8.5 | 1589_._15_._peg_._2952 | -
rxn09114_c: Phosphatidylglycerol synthase (n-C18:1) | Glycerol-3-phosphate + CDP-1,2-dioctadec-11-enoylglycerol <-> CMP + Phosphatidylglycerophosphate dioctadec-11-enoyl | cytosol | 2.7.8.5 | 1589_._15_._peg_._2952 | -
rxn10264_c: isohexadecanoyl-CDPdiacylglycerol:sn-glycerol-3-phosphate 3-phosphatidyltransferase | Glycerol-3-phosphate + CDP-1,2-diisohexadecanoylglycerol <-> CMP + Diisohexadecanoylphosphatidylglycerophosphate | cytosol | 2.7.8.5 | 1589_._15_._peg_._2952 | -
rxn09113_c: Phosphatidylglycerol synthase (n-C18:0) | Glycerol-3-phosphate + CDP-1,2-dioctadecanoylglycerol <-> CMP + Phosphatidylglycerophosphate dioctadecanoyl | cytosol | 2.7.8.5 | 1589_._15_._peg_._2952 | -
rxn09110_c: Phosphatidylglycerol synthase (n-C14:1) | Glycerol-3-phosphate + CDP-1,2-ditetradec-7-enoylglycerol <-> CMP + Phosphatidylglycerophosphate ditetradec-7-enoyl | cytosol | 2.7.8.5 | 1589_._15_._peg_._2952 | -
rxn09109_c: Phosphatidylglycerol synthase (n-C14:0) | Glycerol-3-phosphate + CDP-1,2-ditetradecanoylglycerol <-> CMP + Phosphatidylglycerophosphate ditetradecanoyl | cytosol | 2.7.8.5 | 1589_._15_._peg_._2952 | -
rxn10259_c: isoheptadecanoyl-CDPdiacylglycerol:sn-glycerol-3-phosphate 3-phosphatidyltransferase | Glycerol-3-phosphate + CDP-1,2-diisoheptadecanoylglycerol <-> CMP + Diisoheptadecanoylphosphatidylglycerophosphate | cytosol | 2.7.8.5 | 1589_._15_._peg_._2952 | -
rxn10265_c: isoheptadecanoyl-Phosphatidylglycerophosphate phosphohydrolase | H2O + Diisoheptadecanoylphosphatidylglycerophosphate -> Phosphate + H+ + Diisoheptadecanoylphosphatidylglycerol | cytosol | 3.1.3.27 | - | -
rxn10337_c: isoheptadecanoyl-cardiolipin synthase | 2 Diisoheptadecanoylphosphatidylglycerol -> Glycerol + Isoheptadecanoylcardiolipin (B. subtilis) | cytosol | - | - | -
rxn10261_c: isotetradecanoyl-CDPdiacylglycerol:sn-glycerol-3-phosphate 3-phosphatidyltransferase | Glycerol-3-phosphate + CDP-1,2-diisotetradecanoylglycerol <-> CMP + Diisotetradecanoylphosphatidylglycerophosphate | cytosol | 2.7.8.5 | 1589_._15_._peg_._2952 | -
rxn09108_c: Phosphatidylglycerol synthase (n-C12:0) | Glycerol-3-phosphate + CDP-1,2-didodecanoylglycerol <-> CMP + Phosphatidylglycerophosphate didodecanoyl | cytosol | 2.7.8.5 | 1589_._15_._peg_._2952 | -
rxn09112_c: Phosphatidylglycerol synthase (n-C16:1) | Glycerol-3-phosphate + CDP-1,2-dihexadec-9-enoylglycerol <-> CMP + Phosphatidylglycerophosphate dihexadec-9-enoyl | cytosol | 2.7.8.5 | 1589_._15_._peg_._2952 | -
rxn10205_c: isoheptadecanoyl-glycerol-3-phosphate O-acyltransferase | Glycerol-3-phosphate + fa11coa -> CoA + 1-isoheptadecanoyl-sn-glycerol 3-phosphate | cytosol | 2.3.1.15 | - | -
rxn10214_c: isoheptadecanoyl-1-acylglycerol-3-phosphate O-acyltransferase | fa11coa + 1-isoheptadecanoyl-sn-glycerol 3-phosphate -> CoA + H+ + 1,2-diisoheptadecanoyl-sn-glycerol 3-phosphate | cytosol | 2.3.1.51 | - | -
rxn10220_c: isoheptadecanoyl-phosphatidate cytidylyltransferase | CTP + 1,2-diisoheptadecanoyl-sn-glycerol 3-phosphate <-> PPi + H+ + CDP-1,2-diisoheptadecanoylglycerol | cytosol | 2.7.7.41 | 1589_._15_._peg_._3208 | -
rxn10226_c: isoheptadecanoyl-CDPdiacylglycerol-serine O-phosphatidyltransferase | L-Serine + CDP-1,2-diisoheptadecanoylglycerol -> CMP + 2 H+ + Diisoheptadecanoylphosphatidylserine | cytosol | 2.7.8.8 | - | -
rxn10232_c: isoheptadecanoyl-phosphatidylserine decarboxylase | 2 H+ + Diisoheptadecanoylphosphatidylserine -> CO2 + Diisoheptadecanoylphosphatidylethanolamine | cytosol | 4.1.1.65 | - | -
rxn10238_c: isoheptadecanoyl-phosphatidic acid phosphatase | H2O + 1,2-diisoheptadecanoyl-sn-glycerol 3-phosphate -> Phosphate + H+ + 1,2-Diisoheptadecanoyl-sn-glycerol | cytosol | 3.1.3.4 | - | -
rxn10283_c: isoheptadecanoyl-UDP-glucosyltransferase (monoglucosyl) | UDP-glucose + 1,2-Diisoheptadecanoyl-sn-glycerol -> UDP + Monoglucosyl-1,2 diisoheptadecanoylglycerol | cytosol | - | - | -
rxn10274_c: isoheptadecanoyl-UDP-glucosyltransferase (diglucosyl) | UDP-glucose + Monoglucosyl-1,2 diisoheptadecanoylglycerol -> UDP + Diglucosyl-1,2 diisoheptadecanoylglycerol | cytosol | - | - | -
rxn10292_c: isoheptadecanoyl-lipoteichoic acid synthesis (n=24), linked, unsubstituted | 24 CDPglycerol + Diglucosyl-1,2 diisoheptadecanoylglycerol -> 24 CMP + 24 H+ + Isoheptadecanoyllipoteichoic acid (n=24), linked, unsubstituted | cytosol | 2.7.8.12 | - | -
rxn10301_c: isoheptadecanoyl-lipoteichoic acid synthesis (n=24), linked, glucose substituted | 24 UDP-glucose + Isoheptadecanoyllipoteichoic acid (n=24), linked, unsubstituted <-> 24 UDP + Isoheptadecanoyllipoteichoic acid (n=24), linked, glucose substituted | cytosol | 2.4.1.52 | 1589_._15_._peg_._499 or 1589_._15_._peg_._500 or 1589_._15_._peg_._501 or 1589_._15_._peg_._502 or 1589_._15_._peg_._508 | -
rxn10319_c: isoheptadecanoyl-lipoteichoic acid synthesis (n=24), unlinked, D-alanine substituted | 24 ATP + 24 D-Alanine + Isoheptadecanoyllipoteichoic acid (n=24), linked, unsubstituted -> 24 PPi + 24 AMP + 48 H+ + Isoheptadecanoyllipoteichoic acid (n=24), linked, D-alanine substituted | cytosol | - | 1589_._15_._peg_._3242 | -
rxn10310_c: isoheptadecanoyl-lipoteichoic acid synthesis (n=24), linked, N-acetylglucosamine substituted | 24 UDP-N-acetylglucosamine + Isoheptadecanoyllipoteichoic acid (n=24), linked, unsubstituted -> 24 UDP + Isoheptadecanoyllipoteichoic acid (n=24), linked, N-acetyl-D-glucosamine | cytosol | 2.7.8.- | - | -
rxn08822_c: Lysophospholipase L2 (2-acylglycerophosphotidate, n-C18:0) | 2 H+ + Glycerol-3-phosphate + ocdca -> H2O + 2-octadecanoyl-sn-glycerol 3-phosphate | cytosol | 3.1.1.5 | - | -
rxn09128_c: Phospholipase A1 (phosphatidate, n-C18:0) (periplasm) | H+ + ocdca + 2-octadecanoyl-sn-glycerol 3-phosphate -> H2O + 1,2-dioctadecanoyl-sn-glycerol 3-phosphate | cytosol | 3.1.1.32 | - | -
rxn08311_c: CDP-diacylglycerol synthetase (n-C18:0) | CTP + 1,2-dioctadecanoyl-sn-glycerol 3-phosphate <-> PPi + H+ + CDP-1,2-dioctadecanoylglycerol | cytosol | 2.7.7.41 | 1589_._15_._peg_._3208 | -
rxn09067_c: Phosphatidate phosphatase (n-C18:0) | H2O + 1,2-dioctadecanoyl-sn-glycerol 3-phosphate -> Phosphate + H+ + 1,2-Diacyl-sn-glycerol dioctadecanoyl | cytosol | 3.1.3.4 | - | -
rxn10282_c: stearoyl-UDP-glucosyltransferase (monoglucosyl) | UDP-glucose + 1,2-Diacyl-sn-glycerol dioctadecanoyl -> UDP + Monoglucosyl-1,2 distearoylglycerol | cytosol | - | - | -
rxn10273_c: stearoyl-UDP-glucosyltransferase (diglucosyl) | UDP-glucose + Monoglucosyl-1,2 distearoylglycerol -> UDP + Diglucosyl-1,2 distearoylglycerol | cytosol | - | - | -
rxn10291_c: stearoyl-lipoteichoic acid synthesis (n=24), linked, unsubstituted | 24 CDPglycerol + Diglucosyl-1,2 distearoylglycerol -> 24 CMP + 24 H+ + Stearoyllipoteichoic acid (n=24), linked, unsubstituted | cytosol | 2.7.8.12 | - | -
rxn10300_c: stearoyl-lipoteichoic acid synthesis (n=24), linked, glucose substituted | 24 UDP-glucose + Stearoyllipoteichoic acid (n=24), linked, unsubstituted <-> 24 UDP + Stearoyllipoteichoic acid (n=24), linked, glucose substituted | cytosol | 2.4.1.52 | 1589_._15_._peg_._499 or 1589_._15_._peg_._500 or 1589_._15_._peg_._501 or 1589_._15_._peg_._502 or 1589_._15_._peg_._508 | -
rxn10318_c: stearoyl-lipoteichoic acid synthesis (n=24), unlinked, D-alanine substituted | 24 ATP + 24 D-Alanine + Stearoyllipoteichoic acid (n=24), linked, unsubstituted -> 24 PPi + 24 AMP + 48 H+ + Stearoyllipoteichoic acid (n=24), linked, D-alanine substituted | cytosol | - | 1589_._15_._peg_._3242 | -
rxn10309_c: stearoyl-lipoteichoic acid synthesis (n=24), linked, N-acetylglucosamine substituted | 24 UDP-N-acetylglucosamine + Stearoyllipoteichoic acid (n=24), linked, unsubstituted -> 24 UDP + Stearoyllipoteichoic acid (n=24), linked, N-acetyl-D-glucosamine | cytosol | 2.7.8.- | - | -
rxn10227_c: anteisoheptadecanoyl-CDPdiacylglycerol-serine O-phosphatidyltransferase | L-Serine + CDP-1,2-dianteisoheptadecanoylglycerol -> CMP + 2 H+ + Dianteisoheptadecanoylphosphatidylserine | cytosol | 2.7.8.8 | - | -
rxn10233_c: anteisoheptadecanoyl-phosphatidylserine decarboxylase | 2 H+ + Dianteisoheptadecanoylphosphatidylserine -> CO2 + Dianteisoheptadecanoylphosphatidylethanolamine | cytosol | 4.1.1.65 | - | -
rxn10239_c: anteisoheptadecanoyl-phosphatidic acid phosphatase | H2O + 1,2-dianteisoheptadecanoyl-sn-glycerol 3-phosphate -> Phosphate + H+ + 1,2-Dianteisoheptadecanoyl-sn-glycerol | cytosol | 3.1.3.4 | - | -
rxn10284_c: anteisoheptadecanoyl-UDP-glucosyltransferase (monoglucosyl) | UDP-glucose + 1,2-Dianteisoheptadecanoyl-sn-glycerol -> UDP + Monoglucosyl-1,2 dianteisoheptadecanoylglycerol | cytosol | - | - | -
rxn10275_c: anteisoheptadecanoyl-UDP-glucosyltransferase (diglucosyl) | UDP-glucose + Monoglucosyl-1,2 dianteisoheptadecanoylglycerol -> UDP + Diglucosyl-1,2 dianteisoheptadecanoylglycerol | cytosol | - | - | -
rxn10293_c: anteisoheptadecanoyl-lipoteichoic acid synthesis (n=24), linked, unsubstituted | 24 CDPglycerol + Diglucosyl-1,2 dianteisoheptadecanoylglycerol -> 24 CMP + 24 H+ + Anteisoheptadecanoyllipoteichoic acid (n=24), linked, unsubstituted | cytosol | 2.7.8.12 | - | -
rxn10302_c: anteisoheptadecanoyl-lipoteichoic acid synthesis (n=24), linked, glucose substituted | 24 UDP-glucose + Anteisoheptadecanoyllipoteichoic acid (n=24), linked, unsubstituted <-> 24 UDP + Anteisoheptadecanoyllipoteichoic acid (n=24), linked, glucose substituted | cytosol | 2.4.1.52 | 1589_._15_._peg_._499 or 1589_._15_._peg_._500 or 1589_._15_._peg_._501 or 1589_._15_._peg_._502 or 1589_._15_._peg_._508 | -
rxn10320_c: anteisoheptadecanoyl-lipoteichoic acid synthesis (n=24), unlinked, D-alanine substituted | 24 ATP + 24 D-Alanine + Anteisoheptadecanoyllipoteichoic acid (n=24), linked, unsubstituted -> 24 PPi + 24 AMP + 48 H+ + Anteisoheptadecanoyllipoteichoic acid (n=24), linked, D-alanine substituted | cytosol | - | 1589_._15_._peg_._3242 | -
rxn10311_c: anteisoheptadecanoyl-lipoteichoic acid synthesis (n=24), linked, N-acetylglucosamine substituted | 24 UDP-N-acetylglucosamine + Anteisoheptadecanoyllipoteichoic acid (n=24), linked, unsubstituted -> 24 UDP + Anteisoheptadecanoyllipoteichoic acid (n=24), linked, N-acetyl-D-glucosamine | cytosol | 2.7.8.- | - | -
rxn05451_c: 12-methyl-tetra-decanoyl-ACP:[acyl-carrier-protein] transferase | CoA + 2 H+ + 12-methyl-tetra-decanoyl-ACP <-> fa4coa + ACP | cytosol | 2.3.1.0 | 1589_._15_._peg_._170 or 1589_._15_._peg_._3320 | -
rxn05455_c: 12-methyl-tridecanoyl-ACP:[acyl-carrier-protein] transferase | CoA + 2 H+ + 12-methyl-tridecanoyl-ACP <-> fa1coa + ACP | cytosol | 2.3.1.0 | 1589_._15_._peg_._170 or 1589_._15_._peg_._3320 | -
rxn05454_c: 15-methyl-hexa-decanoyl-ACP:[acyl-carrier-protein] transferase | CoA + 2 H+ + 15-methyl-hexa-decanoyl-ACP <-> fa11coa + ACP | cytosol | 2.3.1.0 | 1589_._15_._peg_._170 or 1589_._15_._peg_._3320 | -
rxn05456_c: 14-methyl-pentadecanoyl-ACP:[acyl-carrier-protein] transferase | CoA + 2 H+ + 14-methyl-pentadecanoyl-ACP <-> fa6coa + ACP | cytosol | 2.3.1.0 | 1589_._15_._peg_._170 or 1589_._15_._peg_._3320 | -
rxn05383_c: 3-methylbutanoyl-CoA:[acyl-carrier-protein] transferase | Isovaleryl-CoA + ACP <-> CoA + H+ + isovaleryl-ACP | cytosol | 2.3.1.0 | 1589_._15_._peg_._170 or 1589_._15_._peg_._3320 | -
rxn05384_c: 3-methylbutanoyl-ACP:malonyl-[acyl-carrier-protein] C-acyltransferase (decarboxylating) | Malonyl-acyl-carrierprotein- + isovaleryl-ACP -> CO2 + ACP + 5-methyl-3-oxo-hexanoyl-ACP | cytosol | 2.3.1.0 | (1589_._15_._peg_._1128 or 1589_._15_._peg_._172) and 1589_._15_._peg_._168 | -
rxn05385_c: 5-methyl-3-oxo-hexanoyl-ACP:NADP+ oxidoreductase | NADPH + H+ + 5-methyl-3-oxo-hexanoyl-ACP -> NADP + 5-methyl-3-hydroxy-hexanoyl-ACP | cytosol | 1.1.1.0 | - | -
rxn05386_c: 5-methyl-3-hydroxy-hexanoyl-ACP hydro-lyase | 5-methyl-3-hydroxy-hexanoyl-ACP -> H2O + 5-methyl-trans-hex-2-enoyl-ACP | cytosol | 4.2.1.0 | - | -
rxn05439_c: 5-methyl-trans-hex-2-enoyl-ACP:NAD+ oxidoreductase (A-specific) | NADH + H+ + 5-methyl-trans-hex-2-enoyl-ACP -> NAD + 5-methyl-hexanoyl-ACP | cytosol | 1.3.1.0 | 1589_._15_._peg_._161 | -
rxn05388_c: 5-methyl-hexanoyl-ACP:malonyl-[acyl-carrier-protein] C-acyltransferase (decarboxylating) | Malonyl-acyl-carrierprotein- + 5-methyl-hexanoyl-ACP -> CO2 + ACP + 7-methyl-3-oxo-octanoyl-ACP | cytosol | 2.3.1.0 | (1589_._15_._peg_._1128 or 1589_._15_._peg_._172) and 1589_._15_._peg_._168 | -
rxn05389_c: 7-methyl-3-oxo-octanoyl-ACP:NADP+ oxidoreductase | NADPH + H+ + 7-methyl-3-oxo-octanoyl-ACP -> NADP + 7-methyl-3-hydroxy-octanoyl-ACP | cytosol | 1.1.1.0 | - | -
rxn05390_c: 7-methyl-3-hydroxy-octanoyl-ACP hydro-lyase | 7-methyl-3-hydroxy-octanoyl-ACP -> H2O + 7-methyl-trans-oct-2-enoyl-ACP | cytosol | 4.2.1.0 | - | -
rxn05440_c: 7-methyl-trans-oct-2-enoyl-ACP:NAD+ oxidoreductase (A-specific) | NADH + H+ + 7-methyl-trans-oct-2-enoyl-ACP -> NAD + 7-methyl-octanoyl-ACP | cytosol | 1.3.1.0 | 1589_._15_._peg_._161 | -
rxn05392_c: 7-methyl-octanoyl-ACP:malonyl-[acyl-carrier-protein] C-acyltransferase (decarboxylating) | Malonyl-acyl-carrierprotein- + 7-methyl-octanoyl-ACP -> CO2 + ACP + 9-methyl-3-oxo-decanoyl-ACP | cytosol | 2.3.1.0 | (1589_._15_._peg_._1128 or 1589_._15_._peg_._172) and 1589_._15_._peg_._168 | -
rxn05393_c: 9-methyl-3-oxo-decanoyl-ACP:NADP+ oxidoreductase | NADPH + H+ + 9-methyl-3-oxo-decanoyl-ACP -> NADP + 9-methyl-3-hydroxy-decanoyl-ACP | cytosol | 1.1.1.0 | - | -
rxn05394_c: 9-methyl-3-hydroxy-decanoyl-ACP hydro-lyase | 9-methyl-3-hydroxy-decanoyl-ACP -> H2O + 9-methyl-trans-dec-2-enoyl-ACP | cytosol | 4.2.1.0 | - | -
rxn05441_c: 9-methyl-trans-dec-2-enoyl-ACP:NAD+ oxidoreductase (A-specific) | NADH + H+ + 9-methyl-trans-dec-2-enoyl-ACP -> NAD + 9-methyl-decanoyl-ACP | cytosol | 1.3.1.0 | 1589_._15_._peg_._161 | -
rxn05396_c: 9-methyl-decanoyl-ACP:malonyl-[acyl-carrier-protein] C-acyltransferase (decarboxylating) | Malonyl-acyl-carrierprotein- + 9-methyl-decanoyl-ACP -> CO2 + ACP + 11-methyl-3-oxo-dodecanoyl-ACP | cytosol | 2.3.1.0 | (1589_._15_._peg_._1128 or 1589_._15_._peg_._172) and 1589_._15_._peg_._168 | -
rxn05397_c: 11-methyl-3-oxo-dodecanoyl-ACP:NADP+ oxidoreductase | NADPH + H+ + 11-methyl-3-oxo-dodecanoyl-ACP -> NADP + 11-methyl-3-hydroxy-dodecanoyl-ACP | cytosol | 1.1.1.0 | - | -
rxn05398_c: 11-methyl-3-hydroxy-dodecanoyl-ACP hydro-lyase | 11-methyl-3-hydroxy-dodecanoyl-ACP -> H2O + 11-methyl-trans-dodec-2-enoyl-ACP | cytosol | 4.2.1.0 | - | -
rxn05442_c: 11-methyl-trans-dodec-2-enoyl-ACP:NAD+ oxidoreductase (A-specific) | NADH + H+ + 11-methyl-trans-dodec-2-enoyl-ACP -> NAD + 11-methyl-dodecanoyl-ACP | cytosol | 1.3.1.0 | 1589_._15_._peg_._161 | -
rxn05400_c: 11-methyl-dodecanoyl-ACP:malonyl-[acyl-carrier-protein] C-acyltransferase (decarboxylating) | Malonyl-acyl-carrierprotein- + 11-methyl-dodecanoyl-ACP -> CO2 + ACP + 13-methyl-3-oxo-tetra-decanoyl-ACP | cytosol | 2.3.1.0 | (1589_._15_._peg_._1128 or 1589_._15_._peg_._172) and 1589_._15_._peg_._168 | -
rxn05401_c: 13-methyl-3-oxo-tetra-decanoyl-ACP:NADP+ oxidoreductase | NADPH + H+ + 13-methyl-3-oxo-tetra-decanoyl-ACP -> NADP + 13-methyl-3-hydroxy-tetra-decanoyl-ACP | cytosol | 1.1.1.0 | - | -
rxn05402_c: 13-methyl-3-hydroxy-tetra-decanoyl-ACP hydro-lyase | 13-methyl-3-hydroxy-tetra-decanoyl-ACP -> H2O + 13-methyl-trans-tetra-dec-2-enoyl-ACP | cytosol | 4.2.1.0 | - | -
rxn05443_c: 13-methyl-trans-tetra-dec-2-enoyl-ACP:NAD+ oxidoreductase (A-specific) | NADH + H+ + 13-methyl-trans-tetra-dec-2-enoyl-ACP -> NAD + 13-methyl-tetra-decanoyl-ACP | cytosol | 1.3.1.0 | 1589_._15_._peg_._161 | -
rxn05404_c: 13-methyl-tetra-decanoyl-ACP:malonyl-[acyl-carrier-protein] C-acyltransferase (decarboxylating) | Malonyl-acyl-carrierprotein- + 13-methyl-tetra-decanoyl-ACP -> CO2 + ACP + 15-methyl-3-oxo-hexa-decanoyl-ACP | cytosol | 2.3.1.0 | (1589_._15_._peg_._1128 or 1589_._15_._peg_._172) and 1589_._15_._peg_._168 | -
rxn05405_c: 15-methyl-3-oxo-hexa-decanoyl-ACP:NADP+ oxidoreductase | NADPH + H+ + 15-methyl-3-oxo-hexa-decanoyl-ACP -> NADP + 15-methyl-3-hydroxy-hexa-decanoyl-ACP | cytosol | 1.1.1.0 | - | -
rxn05406_c: 15-methyl-3-hydroxy-hexa-decanoyl-ACP hydro-lyase | 15-methyl-3-hydroxy-hexa-decanoyl-ACP -> H2O + 15-methyl-trans-hexa-dec-2-enoyl-ACP | cytosol | 4.2.1.0 | - | -
rxn05444_c: 15-methyl-trans-hexa-dec-2-enoyl-ACP:NAD+ oxidoreductase (A-specific) | NADH + H+ + 15-methyl-trans-hexa-dec-2-enoyl-ACP -> NAD + 15-methyl-hexa-decanoyl-ACP | cytosol | 1.3.1.0 | 1589_._15_._peg_._161 | -
rxn05360_c: 4-methyl-3-oxo-hexanoyl-ACP:NADP+ oxidoreductase | NADPH + H+ + 4-methyl-3-oxo-hexanoyl-ACP -> NADP + 4-methyl-3-hydroxy-hexanoyl-ACP | cytosol | 1.1.1.0 | - | -
rxn05361_c: 4-methyl-3-hydroxy-hexanoyl-ACP hydro-lyase | 4-methyl-3-hydroxy-hexanoyl-ACP -> H2O + 4-methyl-trans-hex-2-enoyl-ACP | cytosol | 4.2.1.0 | - | -
rxn05433_c: 4-methyl-trans-hex-2-enoyl-ACP:NAD+ oxidoreductase (A-specific) | NADH + H+ + 4-methyl-trans-hex-2-enoyl-ACP -> NAD + 4-methyl-hexanoyl-ACP | cytosol | 1.3.1.0 | 1589_._15_._peg_._161 | -
rxn05363_c: 4-methyl-hexanoyl-ACP:malonyl-[acyl-carrier-protein] C-acyltransferase (decarboxylating) | Malonyl-acyl-carrierprotein- + 4-methyl-hexanoyl-ACP -> CO2 + ACP + 6-methyl-3-oxo-octanoyl-ACP | cytosol | 2.3.1.0 | (1589_._15_._peg_._1128 or 1589_._15_._peg_._172) and 1589_._15_._peg_._168 | -
rxn05364_c: 6-methyl-3-oxo-octanoyl-ACP:NADP+ oxidoreductase | NADPH + H+ + 6-methyl-3-oxo-octanoyl-ACP -> NADP + 6-methyl-3-hydroxy-octanoyl-ACP | cytosol | 1.1.1.0 | - | -
rxn05365_c: 6-methyl-3-hydroxy-octanoyl-ACP hydro-lyase | 6-methyl-3-hydroxy-octanoyl-ACP -> H2O + 6-methyl-trans-oct-2-enoyl-ACP | cytosol | 4.2.1.0 | - | -
rxn05434_c: 6-methyl-trans-oct-2-enoyl-ACP:NAD+ oxidoreductase (A-specific) | NADH + H+ + 6-methyl-trans-oct-2-enoyl-ACP -> NAD + 6-methyl-octanoyl-ACP | cytosol | 1.3.1.0 | 1589_._15_._peg_._161 | -
rxn05367_c: 6-methyl-octanoyl-ACP:malonyl-[acyl-carrier-protein] C-acyltransferase (decarboxylating) | Malonyl-acyl-carrierprotein- + 6-methyl-octanoyl-ACP -> CO2 + ACP + 8-methyl-3-oxo-decanoyl-ACP | cytosol | 2.3.1.0 | (1589_._15_._peg_._1128 or 1589_._15_._peg_._172) and 1589_._15_._peg_._168 | -
rxn05368_c: 8-methyl-3-oxo-decanoyl-ACP:NADP+ oxidoreductase | NADPH + H+ + 8-methyl-3-oxo-decanoyl-ACP -> NADP + 8-methyl-3-hydroxy-decanoyl-ACP | cytosol | 1.1.1.0 | - | -
rxn05369_c: 8-methyl-3-hydroxy-decanoyl-ACP hydro-lyase | 8-methyl-3-hydroxy-decanoyl-ACP -> H2O + 8-methyl-trans-dec-2-enoyl-ACP | cytosol | 4.2.1.0 | - | -
rxn05435_c: 8-methyl-trans-dec-2-enoyl-ACP:NAD+ oxidoreductase (A-specific) | NADH + H+ + 8-methyl-trans-dec-2-enoyl-ACP -> NAD + 8-methyl-decanoyl-ACP | cytosol | 1.3.1.0 | 1589_._15_._peg_._161 | -
rxn05371_c: 8-methyl-decanoyl-ACP:malonyl-[acyl-carrier-protein] C-acyltransferase (decarboxylating) | Malonyl-acyl-carrierprotein- + 8-methyl-decanoyl-ACP -> CO2 + ACP + 10-methyl-3-oxo-dodecanoyl-ACP | cytosol | 2.3.1.0 | (1589_._15_._peg_._1128 or 1589_._15_._peg_._172) and 1589_._15_._peg_._168 | -
rxn05372_c: 10-methyl-3-oxo-dodecanoyl-ACP:NADP+ oxidoreductase | NADPH + H+ + 10-methyl-3-oxo-dodecanoyl-ACP -> NADP + 10-methyl-3-hydroxy-dodecanoyl-ACP | cytosol | 1.1.1.0 | - | -
rxn05373_c: 10-methyl-3-hydroxy-dodecanoyl-ACP hydro-lyase | 10-methyl-3-hydroxy-dodecanoyl-ACP -> H2O + 10-methyl-trans-dodec-2-enoyl-ACP | cytosol | 4.2.1.0 | - | -
rxn05436_c: 10-methyl-trans-dodec-2-enoyl-ACP:NAD+ oxidoreductase (A-specific) | NADH + H+ + 10-methyl-trans-dodec-2-enoyl-ACP -> NAD + 10-methyl-dodecanoyl-ACP | cytosol | 1.3.1.0 | 1589_._15_._peg_._161 | -
rxn05375_c: 10-methyl-dodecanoyl-ACP:malonyl-[acyl-carrier-protein] C-acyltransferase (decarboxylating) | Malonyl-acyl-carrierprotein- + 10-methyl-dodecanoyl-ACP -> CO2 + ACP + 12-methyl-3-oxo-tetra-decanoyl-ACP | cytosol | 2.3.1.0 | (1589_._15_._peg_._1128 or 1589_._15_._peg_._172) and 1589_._15_._peg_._168 | -
rxn05376_c: 12-methyl-3-oxo-tetra-decanoyl-ACP:NADP+ oxidoreductase | NADPH + H+ + 12-methyl-3-oxo-tetra-decanoyl-ACP -> NADP + 12-methyl-3-hydroxy-tetra-decanoyl-ACP | cytosol | 1.1.1.0 | - | -